pyridoxal 5'-phosphate salvage I in an organism or community that the file does not name
Subsystem of ecoli_k12 (kshitijtandon/fisabio-gapseq-workshop), a genome-scale metabolic model of an organism or community that the file does not name. It holds 9 reactions and 5 genes.

- NADP + Pyridoxol <-> H+ + NADPH + Pyridoxal in the cytosol. Pyridoxine:NADP+ 4-oxidoreductase (EC 1.1.1.65), encoded by NP_415924.1. KEGG R01708; MetaNetX MNXR103366.
- ATP + Pyridoxal -> H+ + ADP + Pyridoxal phosphate in the cytosol. ATP:pyridoxal 5'-phosphotransferase (EC 2.7.1.35), encoded by NP_416153.1 or NP_416913.1. KEGG R00174; MetaNetX MNXR103361.
- NAD + Pyridoxine phosphate <-> H+ + NADH + Pyridoxal phosphate in the cytosol. pyridoxine 5'-phosphate oxidase (anaerboic (EC 1.4.3.5), encoded by NP_416155.1.
- H2O + O2 + PM -> H2O2 + NH3 + Pyridoxal in the cytosol. Pyridoxamine:oxygen oxidoreductase (deaminating) (EC 1.4.3.5), encoded by NP_416155.1. KEGG R01710; MetaNetX MNXR103367.
- O2 + Pyridoxol -> H2O2 + Pyridoxal in the cytosol. Pyridoxine:oxygen oxidoreductase (deaminating) (EC 1.4.3.5), encoded by NP_414845.1 or NP_416155.1. KEGG R01711; MetaNetX MNXR103363.
- ATP + Pyridoxol -> H+ + ADP + Pyridoxine phosphate in the cytosol. ATP:pyridoxine 5'-phosphotransferase (EC 2.7.1.35), encoded by NP_416153.1 or NP_416913.1. KEGG R01909; MetaNetX MNXR103362.
- O2 + Pyridoxine phosphate -> H2O2 + Pyridoxal phosphate in the cytosol. Pyridoxine 5-phosphate:oxygen oxidoreductase (deaminating) (EC 1.4.3.5), encoded by NP_416155.1. KEGG R00278; MetaNetX MNXR102438.
- ATP + PM -> H+ + ADP + Pyridoxamine phosphate in the cytosol. ATP:pyridoxal 5'-phosphotransferase (EC 2.7.1.35), encoded by NP_416153.1 or NP_416913.1. KEGG R02493; MetaNetX MNXR103357.
- H2O + O2 + Pyridoxamine phosphate -> H2O2 + NH3 + Pyridoxal phosphate in the cytosol. Pyridoxamine-5'-phosphate:oxygen oxidoreductase (deaminating) (EC 1.4.3.5), encoded by NP_416155.1. KEGG R00277; MetaNetX MNXR103355.